KBase model GCF_000196255.1: Sulfur metabolism
Organism: Photobacterium profundum SS9
4 reactions and 4 genes.
The model file names no subsystems; reactions are grouped by the subsystem or pathway that their identifiers have in BiGG, VMH, KEGG or MetaCyc, so a group may be only a fragment of its pathway.

- APS + trdrd → AMP + H+ + Sulfite + trdox in the cytosol. AMP,sulfite:thioredoxin-disulfide oxidoreductase(adenosine-5'-phosphosulfate-forming) (EC 1.8.4.10), encoded by PBPR_RS16855.
- HCN + H2S2O3 ⇌ H+ + Sulfite + Thiocyanate in the cytosol. thiosulfate:cyanide sulfurtranserase (EC 2.8.1.1), encoded by PBPR_RS00800.
- 3 H2O + 3 NADP + H2S ⇌ 3 NADPH + 3 H+ + Sulfite in the cytosol. hydrogen-sulfide:NADP+ oxidoreductase (EC 1.8.1.2, 1.8.2.2), encoded by PBPR_RS16865 and PBPR_RS16860.
- 3-phosphoadenylylsulfate + trdrd → Adenosine 3-5-bisphosphate + H+ + Sulfite + trdox in the cytosol. adenosine 3',5'-bisphosphate,sulfite:oxidized-thioredoxin oxidoreductase (3'-phosphoadenosine-5'-phosphosulfate -forming) (EC 1.8.4.8), encoded by PBPR_RS16855.